One subsystem of bin.57 (ParkinsonLab/Chicken_microbiome), a genome-scale metabolic model of an organism or community that the file does not name: 4 reactions and 1 gene.

reaction | equation | compartment | EC | gene rule | PMID
Ethanol:NADP+ oxidoreductase | NADP + Ethanol <-> H+ + NADPH + Acetaldehyde | cytosol | 1.1.1.2 | k141_247746_418_1557 | -
Glycerol:NADP+ oxidoreductase | NADP + Glycerol <-> H+ + NADPH + D-Glyceraldehyde | cytosol | 1.1.1.2 | - | -
indole-3-ethanol:NADP+ oxidoreductase | NADP + Tryptophol <-> H+ + NADPH + Indoleacetaldehyde | cytosol | 1.1.1.2 | k141_247746_418_1557 | -
6-Hydroxyhexanoate:NADP+ oxidoreductase | NADP + 6-Hydroxyhexanoate <-> H+ + NADPH + 6-Oxohexanoate | cytosol | 1.1.1.2 | k141_247746_418_1557 | -

Subsystem: pyruvate fermentation to butanol I